One subsystem of Path2Models BMID000000142368, a genome-scale metabolic model of Streptococcus dysgalactiae subsp. equisimilis RE378: 5 reactions and 5 genes.
The model assigns no subsystems; reactions are grouped by the KEGG pathway of their KEGG reaction, so a group may be only a fragment of its pathway. Arrows are two-way because the pipeline did not curate directions.

reaction | equation | compartment | EC | gene rule | PMID
ATP:thiamine-diphosphate phosphotransferase | Thiamin triphosphate + ADP ⇌ ATP + Thiamine diphosphate | intracellular | 2.7.4.15, 2.7.6.2 | GGS_1769 | -
ATP:thiamine diphosphotransferase | H(+) + AMP + Thiamine diphosphate ⇌ ATP + Thiamine | intracellular | 2.7.6.2 | GGS_1769 | -
Thiamin-triphosphate phosphohydrolase | Thiamin triphosphate + H2O ⇌ H(+) + Thiamine diphosphate + phosphate | intracellular | 3.6.1.28 | GGS_1769 | -
L-cysteine:[ThiI] sulfurtransferase | L-cysteine zwitterion + [Enzyme]-cysteine ⇌ L-alanine zwitterion + [Enzyme]-S-sulfanylcysteine | intracellular | 2.8.1.7 | GGS_0337 or GGS_0752 or GGS_0860 | -
R07461 | [Enzyme]-S-sulfanylcysteine + C15813 ⇌ C15814 | intracellular | - | GGS_0753 | -

Subsystem: Thiamine metabolism